# Cardiolipin Biosynthesis CL(13:0/17:0/18:2(9Z,11Z)/a-25:0) (SMP0195278)

Organism: Homo sapiens
Category: Metabolite Pathway / Metabolic

## Description
Cardiolipin (CL) is an important component of the inner mitochondrial membrane where it constitutes about 20% of the total lipid composition. It is essential for the optimal function of numerous enzymes that are involved in mitochondrial energy metabolism (Wikipedia). Cardiolipin biosynthesis occurs mainly in the mitochondria, but there also exists an alternative synthesis route for CDP-diacylglycerol that takes place in the endoplasmic reticulum. This second route may supplement this pathway. All membrane-localized enzymes are coloured dark green in the image. First, dihydroxyacetone phosphate (or glycerone phosphate) from glycolysis is used by the cytosolic enzyme glycerol-3-phosphate dehydrogenase [NAD(+)] to synthesize sn-glycerol 3-phosphate. Second, the mitochondrial outer membrane enzyme glycerol-3-phosphate acyltransferase esterifies an acyl-group to the sn-1 position of sn-glycerol 3-phosphate to form 1-acyl-sn-glycerol 3-phosphate (lysophosphatidic acid or LPA). Third, the enzyme 1-acyl-sn-glycerol-3-phosphate acyltransferase converts LPA into phosphatidic acid (PA or 1,2-diacyl-sn-glycerol 3-phosphate) by esterifying an acyl-group to the sn-2 position of the glycerol backbone. PA is then transferred to the inner mitochondrial membrane to continue cardiolipin synthesis. Fourth, magnesium-dependent phosphatidate cytidylyltransferase catalyzes the conversion of PA into CDP-diacylglycerol. Fifth, CDP-diacylglycerol--glycerol-3-phosphate 3-phosphatidyltransferase synthesizes phosphatidylglycerophosphate (PGP). Sixth, phosphatidylglycerophosphatase and protein-tyrosine phosphatase dephosphorylates PGP to form phosphatidylglycerol (PG). Last, cardiolipin synthase catalyzes the synthesis of cardiolipin by transferring a phosphatidyl group from a second CDP-diacylglycerol to PG. It requires a divalent metal cation cofactor.

## References
PMID 16678169, PMID 21173190, PMID 22409430, PMID 16460752, PMID 24549054, PMID 7772607, PMID 14702039, PMID 17974005